Peptidoglycan biosynthesis in Bacteroidales bacterium UBA3300
Subsystem of 1950481.0 (lanl/friendlyNets), a genome-scale metabolic model of Bacteroidales bacterium UBA3300. It holds 6 reactions and 7 genes.
The model file names no subsystems; reactions are grouped by the subsystem or pathway that their identifiers have in BiGG, VMH, KEGG or MetaCyc, so a group may be only a fragment of its pathway.

1. Undecaprenyl-diphospho-N-acetylmuramoyl-(N-acetylglucosamine)-L-alanyl-gamma-D-glutamyl-L-lysyl-D-alanyl-D-alanine:ammonia ligase (ADP-forming) (rxn03407_c0), EC 6.3.5.-
   Undecaprenyl-diphospho-N-acetylmuramoyl-(N-acetylglucosamine)-L-alanyl-gamma-D-glutamyl-L-lysyl-D-alanyl-D-alanine + ATP + NH3 → Undecaprenyl-diphospho-N-acetylmuramoyl-(N-acetylglucosamine)-L-alanyl-D-isoglutaminyl-L-lysyl-D-alanyl-D-alanine + ADP + Phosphate + H+  (cytosol)
   Genes: MDA3823740.1

2. UDP-N-acetylmuramoyl-L-alanyl-D-glutamyl-L-lysine:alanyl-D-alanine (rxn03141_c0), EC 6.3.2.10
   Ala-Ala + UDP-N-acetylmuramoyl-L-alanyl-gamma-D-glutamyl-L-lysine + ATP → ADP + Phosphate + H+ + UDPMurAc(oyl-L-Ala-D-gamma-Glu-L-Lys-D-Ala-D-Ala)  (cytosol)
   Genes: MDA3823062.1 or MDA3821583.1 or MDA3823487.1

3. UDPMurAc(oyl-L-Ala-D-gamma-Glu-L-Lys-D-Ala-D-Ala):undecaprenyl-phosphate phospho-N-acetylmuramoyl-pentapeptide-transferase (rxn03903_c0), EC 2.7.8.13
   Undecaprenylphosphate + UDPMurAc(oyl-L-Ala-D-gamma-Glu-L-Lys-D-Ala-D-Ala) ⇌ MurAc(oyl-L-Ala-D-gamma-Glu-L-Lys-D-Ala-D-Ala)-diphospho- undecaprenol + UMP  (cytosol)
   Genes: MDA3821582.1 or MDA3823564.1

4. UDP-N-acetylmuramoyl-L-alanyl-gamma-D-glutamyl-meso-2,6-diaminopimeloyl-D-alanyl-D-alanine:undecaprenyl-phosphate phospho-N-acetylmuramoyl-pentapeptide-transferase (rxn03904_c0), EC 2.7.8.13
   UDP-N-acetylmuramoyl-L-alanyl-D-glutamyl-6-carboxy-L-lysyl-D-alanyl- D-alanine + Undecaprenylphosphate ⇌ Undecaprenyl-diphospho-N-acetylmuramoyl-L-alanyl-D-glutamyl-meso-2-6-diaminopimeloyl-D-alanyl-D-alanine + UMP  (cytosol)
   Genes: MDA3821582.1 or MDA3823564.1

5. UDP-N-acetyl-D-glucosamine:undecaprenyl-diphospho-N-acetylmuramoyl-L-alanyl-gamma-D-glutamyl-meso-2,6-diaminopimeloyl-D-alanyl-D-alanine 4-beta-N-acetylglucosaminlytransferase (rxn03408_c0), EC 2.4.1.227
   UDP-N-acetylglucosamine + Undecaprenyl-diphospho-N-acetylmuramoyl-L-alanyl-D-glutamyl-meso-2-6-diaminopimeloyl-D-alanyl-D-alanine → UDP + Undecaprenyl-diphospho-N-acetylmuramoyl--N-acetylglucosamine-L-ala-D-glu-meso-2-6-diaminopimeloyl-D-ala-D-ala  (cytosol)

6. Undecaprenyl-diphosphate phosphohydrolase (rxn03901_c0), EC 3.6.1.27
   H2O + Bactoprenyl diphosphate → Phosphate + 2 H+ + Undecaprenylphosphate  (cytosol)
   Genes: MDA3822940.1